SRR9206344.asm1 (Gibbons-Lab/2021_microbiome_course_data): Reactions with no subsystem
Organism: an organism or community that the file does not name
27 reactions and 21 genes.

reaction | equation | compartment | EC | gene rule | PMID
AALDH: Aryl alcohol dehydrogenase | NADH + Phenylacetaldehyde <-> NAD+ + Phenylethyl alcohol | cytosol | - | - | -
AIRCra: Phosphoribosylaminoimidazole carboxylase | 5-amino-1-(5-phospho-D-ribosyl)imidazole + ATP + CO2 + H2O -> 5-Carboxyamino-1-(5-phospho-D-ribosyl)imidazole + ADP + 2 H+ + Phosphate | cytosol | - | k141_17_14 | -
AIRCrb: Phosphoribosylaminoimidazole carboxymutase | 5-Carboxyamino-1-(5-phospho-D-ribosyl)imidazole -> 5-amino-1-(5-phospho-D-ribosyl)imidazole-4-carboxylate | cytosol | - | k141_17_13 | -
ALAD_L2: L-alanine dehydrogenase | 2 H+ + NADH + Ammonia + Pyruvate -> L-Alanine + H2O + NAD+ | cytosol | - | k141_46_24 | -
Growth: Biomass reaction | 0.000223 10-Formyltetrahydrofolate + 0.513689 L-Alanine + 0.000223 S-Adenosyl-L-methionine + 0.295792 L-Arginine + 0.241055 L-Asparagine + 0.241055 L-Aspartate + 54.1248 ATP + 0.005205 Calcium + 0.005205 Chloride + 0.000576 CoA + 0.0001 Co2+ + 0.133508 CTP + 0.000709 Copper + 0.09158 L-Cysteine + 0.026166 DATP + 0.027017 DCTP + 0.027017 DGTP + 0.026166 DTTP + 0.000223 FAD + 0.006715 Fe2+ + 0.007808 Iron (Fe3+) + 0.26316 L-Glutamine + 0.26316 L-Glutamate + 0.612638 Glycine + 0.215096 GTP + 48.6015 H2O + 0.094738 L-Histidine + 0.290529 L-Isoleucine + 0.195193 Potassium + 0.450531 L-Leucine + 0.343161 L-Lysine + 0.153686 L-Methionine + 0.008675 Magnesium + 0.000223 5,10-Methylenetetrahydrofolate + 0.000691 Manganese + 0.0001 Menaquinol 8 + 0.001831 NAD+ + 0.000447 NADP+ + 0.185265 L-Phenylalanine + 0.221055 L-Proline + 0.000223 Pyridoxal 5'-phosphate + 0.000223 Riboflavin C17H20N4O6 + 0.215792 L-Serine + 0.004338 Sulfate + 0.000223 5,6,7,8-Tetrahydrofolate + 0.000223 Thiamine diphosphate + 0.253687 L-Threonine + 0.056843 L-Tryptophan + 0.137896 L-Tyrosine + 0.1 Undecaprenyl-diphospho-N-acetylmuramoyl-(N-acetylglucosamine)-L-ala-D-glu-meso-2,6-diaminopimeloyl-D-ala-D-ala + 0.144104 UTP + 0.423162 L-Valine + 0.000341 Zinc -> 53.95 ADP + 53.95 H+ + 53.9457 Phosphate + 0.773903 Diphosphate | cytosol | - | - | -
ASPO5_2: L-aspartate oxidase (deaminating; oxaloacetate) | L-Aspartate + H2O + O2 -> Hydrogen peroxide + H+ + Ammonia + Oxaloacetate | cytosol | - | k141_48_295 | -
CATpp: Catalase  periplasm | 2 Hydrogen peroxide -> 2 H2O + O2 | periplasm | - | k141_12_23 | -
CTPS1_2: CTP synthase (NH3) | ATP + Ammonia + UTP -> ADP + CTP + H+ + Phosphate | cytosol | - | k141_13_67 | -
FGFT | N2-Formyl-N1-(5-phospho-D-ribosyl)glycinamide + 2 H+ + 5,6,7,8-Tetrahydrofolate -> N1-(5-Phospho-D-ribosyl)glycinamide + H2O + 5,10-Methenyltetrahydrofolate | cytosol | - | k141_17_19 or k141_31_37 | -
FRDx: Fumarate reductase NADH | Fumarate + H+ + NADH -> NAD+ + Succinate | cytosol | - | k141_1_72 | -
GALM: Aldose 1 epimerase | D-Galactose <-> Alpha D galactose | cytosol | - | k141_12_5 | -
GALK2: Galactokinase | Alpha D galactose + ATP -> ADP + Alpha-D-Galactose 1-phosphate + H+ | cytosol | - | k141_68_6 | -
GLNS_1: Glutamine synthetase | ATP + L-Glutamate + Ammonia -> ADP + L-Glutamine + Phosphate | cytosol | - | k141_30_19 | -
GLUTRS_2: Glutamyl tRNA synthetase | ATP + L-Glutamate + TRNA (Glu) -> AMP + L-Glutamyl-tRNA(Glu) + Diphosphate | cytosol | - | k141_12_4 | -
GOR1: Glycine oxidoreductase (NADH) | Glyoxylate + 2 H+ + NADH + Ammonia -> Glycine + H2O + NAD+ | cytosol | - | k141_46_24 | -
HISTDa_1: Histidinol dehydrogenase | L-Histidinol + NAD+ -> 2 H+ + L-Histidinal + NADH | cytosol | - | k141_28_29 | -
HISTDb_1: Histidinal dehydrogenase | H2O + L-Histidinal + NAD+ -> H+ + L-Histidine + NADH | cytosol | - | k141_28_29 | -
MECDPDH3_syn: 2C-methyl-D-erythritol 2,4 cyclodiphosphate dehydratase (FRDX) | 2-C-methyl-D-erythritol 2,4-cyclodiphosphate + 2 Reduced ferredoxin + H+ -> 2 Oxidized ferredoxin + 1-hydroxy-2-methyl-2-(E)-butenyl 4-diphosphate + H2O | cytosol | - | k141_48_46 | -
NADHPO: NADH peroxidase | Hydrogen peroxide + H+ + NADH -> 2 H2O + NAD+ | cytosol | 1.11.1.1 | k141_48_40 and k141_48_41 | -
NOX: NADH oxidase | H+ + NADH + O2 -> Hydrogen peroxide + NAD+ | cytosol | 1.6.3.1, 1.6.3.3 | k141_46_8 | -
PDC | 2-(alpha-Hydroxyethyl)thiamine diphosphate <-> Acetaldehyde + Thiamine diphosphate | cytosol | - | - | -
ACLSa_1: Pyruvate acetaldehydetransferase (decarboxylating) | 2 H+ + Pyruvate + Thiamine diphosphate -> 2-(alpha-Hydroxyethyl)thiamine diphosphate + CO2 | cytosol | - | k141_21_33 | -
ACHBS2: 2-aceto-2-hydroxybutanoate synthase | 2-(alpha-Hydroxyethyl)thiamine diphosphate + 2-Oxobutanoate -> (S)-2-Aceto-2-hydroxybutanoate + H+ + Thiamine diphosphate | cytosol | - | k141_21_33 | -
ACLSb_1: Acetolactate synthase | 2-(alpha-Hydroxyethyl)thiamine diphosphate + Pyruvate -> (S)-2-Acetolactate + H+ + Thiamine diphosphate | cytosol | - | k141_21_33 | -
PPTHpp: Phosphonate hydrogenase (periplasm) | H2O + Phosphonate -> Hydrogen + Phosphate | periplasm | - | k141_67_44 | -
PREN: Prenyl transferase | Farnesyl diphosphate + 4 Isopentenyl diphosphate -> All-trans-Heptaprenyl diphosphate + 4 Diphosphate | cytosol | - | k141_51_60 | -
UREA_1: Urease | H2O + Urea -> CO2 + 2 Ammonia | cytosol | - | - | -

Genes: k141_21_33, k141_17_14, k141_17_13, k141_46_24, k141_48_295, k141_12_23, k141_13_67, k141_17_19, k141_31_37, k141_1_72, k141_68_6, k141_12_5, k141_30_19, k141_12_4, k141_28_29, k141_48_46, k141_48_40, k141_48_41, k141_46_8, k141_67_44, k141_51_60